Biosynthesis of secondary metabolites - Halomonas sp. 'Soap Lake #7' (part 2 of 3)
KEGG pathway haso01110
Organism: Halomonas sp. 'Soap Lake #7' (Prokaryotes > Bacteria > other Gammaproteobacteria > Halomonas)
Projected from a reference pathway through KEGG orthologs, so not all of it need apply to this organism.
Only part of this genome's gene assignments is listed here.

## C5 isoprenoid biosynthesis, non-mevalonate pathway (module M00096, partly present)
4) 4-(Cytidine 5'-diphospho)-2-C-methyl-D-erythritol <=> 2-Phospho-4-(cytidine 5'-diphospho)-2-C-methyl-D-erythritol. 4-(Cytidine 5'-diphospho)-2-C-methyl-D-erythritol + ATP <=> 2-Phospho-4-(cytidine 5'-diphospho)-2-C-methyl-D-erythritol + ADP (R05634, EC 2.7.1.148). Catalysed by 4-diphosphocytidyl-2-C-methyl-D-erythritol kinase: B2G49_03835.
5) 2-Phospho-4-(cytidine 5'-diphospho)-2-C-methyl-D-erythritol <=> 2-C-Methyl-D-erythritol 2,4-cyclodiphosphate. 2-Phospho-4-(cytidine 5'-diphospho)-2-C-methyl-D-erythritol <=> 2-C-Methyl-D-erythritol 2,4-cyclodiphosphate + CMP (R05637, EC 4.6.1.12). Catalysed by 2-C-methyl-D-erythritol 2,4-cyclodiphosphate synthase: B2G49_12535.
6) 2-C-Methyl-D-erythritol 2,4-cyclodiphosphate <=> 1-Hydroxy-2-methyl-2-butenyl 4-diphosphate. 2-C-Methyl-D-erythritol 2,4-cyclodiphosphate + 2 Reduced ferredoxin <=> 1-Hydroxy-2-methyl-2-butenyl 4-diphosphate + H2O + 2 Oxidized ferredoxin (R08689, EC 1.17.7.1). Catalysed by (E)-4-hydroxy-3-methylbut-2-enyl-diphosphate synthase: B2G49_13340. Alternatively: 1-Hydroxy-2-methyl-2-butenyl 4-diphosphate + H2O + Oxidized flavodoxin <=> 2-C-Methyl-D-erythritol 2,4-cyclodiphosphate + Reduced flavodoxin (R10859, EC 1.17.7.3). Catalysed by (E)-4-hydroxy-3-methylbut-2-enyl-diphosphate synthase: B2G49_13340.
7) 1-Hydroxy-2-methyl-2-butenyl 4-diphosphate <=> Isopentenyl diphosphate. 1-Hydroxy-2-methyl-2-butenyl 4-diphosphate + 2 Reduced ferredoxin + 2 H+ <=> Isopentenyl diphosphate + 2 Oxidized ferredoxin + H2O (R05884, EC 1.17.7.4). Catalysed by 4-hydroxy-3-methylbut-2-en-1-yl diphosphate reductase: B2G49_14390.
8) Isopentenyl diphosphate <=> Dimethylallyl diphosphate. Reaction R01123.

## Lysine biosynthesis, DAP aminotransferase pathway, aspartate => lysine (module M00527, partly present)
1) L-Aspartate <=> 4-Phospho-L-aspartate. Reaction R00480 (B2G49_12885), as in step 1 of module M00018.
2) 4-Phospho-L-aspartate <=> L-Aspartate 4-semialdehyde. Reaction R02291 (B2G49_08380), as in step 2 of module M00018.
3) L-Aspartate 4-semialdehyde <=> (2S,4S)-4-Hydroxy-2,3,4,5-tetrahydrodipicolinate. L-Aspartate 4-semialdehyde + Pyruvate <=> (2S,4S)-4-Hydroxy-2,3,4,5-tetrahydrodipicolinate + H2O (R10147, EC 4.3.3.7). Catalysed by 4-hydroxy-tetrahydrodipicolinate synthase: B2G49_00095, B2G49_11645.
4) (2S,4S)-4-Hydroxy-2,3,4,5-tetrahydrodipicolinate <=> 2,3,4,5-Tetrahydrodipicolinate. 2,3,4,5-Tetrahydrodipicolinate + NAD+ + H2O <=> (2S,4S)-4-Hydroxy-2,3,4,5-tetrahydrodipicolinate + NADH + H+ (R04198, EC 1.17.1.8). Catalysed by 4-hydroxy-tetrahydrodipicolinate reductase: B2G49_20850. Alternatively: 2,3,4,5-Tetrahydrodipicolinate + NADP+ + H2O <=> (2S,4S)-4-Hydroxy-2,3,4,5-tetrahydrodipicolinate + NADPH + H+ (R04199, EC 1.17.1.8). Catalysed by 4-hydroxy-tetrahydrodipicolinate reductase: B2G49_20850.
5) 2,3,4,5-Tetrahydrodipicolinate <=> LL-2,6-Diaminoheptanedioate. Reaction R07613.
6) LL-2,6-Diaminoheptanedioate <=> meso-2,6-Diaminoheptanedioate (R02735, EC 5.1.1.7). Catalysed by diaminopimelate epimerase: B2G49_18040.
7) meso-2,6-Diaminoheptanedioate <=> L-Lysine. meso-2,6-Diaminoheptanedioate <=> L-Lysine + CO2 (R00451, EC 4.1.1.20). Catalysed by diaminopimelate decarboxylase: B2G49_18045.

## Ornithine-ammonia cycle (module M00978, partly present)
1) Ammonia <=> L-Glutamine. ATP + L-Glutamate + Ammonia <=> ADP + Orthophosphate + L-Glutamine (R00253, EC 6.3.1.2). Catalysed by glutamine synthetase: B2G49_15465, B2G49_20400.
2) L-Glutamine <=> Carbamoyl phosphate. 2 ATP + L-Glutamine + HCO3- + H2O <=> 2 ADP + Orthophosphate + L-Glutamate + Carbamoyl phosphate (R00575, EC 6.3.5.5). Catalysed by carbamoyl-phosphate synthase large subunit: carB (B2G49_20880); carbamoyl-phosphate synthase small subunit: B2G49_20875.
3) Carbamoyl phosphate <=> L-Citrulline. Carbamoyl phosphate + L-Ornithine <=> Orthophosphate + L-Citrulline (R01398, EC 2.1.3.3). Catalysed by ornithine carbamoyltransferase: B2G49_02115, B2G49_10280.
4) L-Citrulline <=> N-(L-Arginino)succinate. ATP + L-Citrulline + L-Aspartate <=> AMP + Diphosphate + N-(L-Arginino)succinate (R01954, EC 6.3.4.5). Catalysed by argininosuccinate synthase: B2G49_06620.
5) N-(L-Arginino)succinate <=> L-Arginine. N-(L-Arginino)succinate <=> Fumarate + L-Arginine (R01086, EC 4.3.2.1). Catalysed by argininosuccinate lyase: B2G49_18055.
6) L-Arginine <=> CO2 + Ammonia. Reaction R13308.

## C10-C20 isoprenoid biosynthesis, bacteria (module M00364, partly present)
1) Dimethylallyl diphosphate + Isopentenyl diphosphate <=> Geranyl diphosphate. Dimethylallyl diphosphate + Isopentenyl diphosphate <=> Diphosphate + Geranyl diphosphate (R01658, EC 2.5.1.1). Catalysed by geranylgeranyl diphosphate synthase, type II: B2G49_17660.
2) Geranyl diphosphate + Isopentenyl diphosphate <=> trans,trans-Farnesyl diphosphate. Geranyl diphosphate + Isopentenyl diphosphate <=> Diphosphate + trans,trans-Farnesyl diphosphate (R02003, EC 2.5.1.10). Catalysed by geranylgeranyl diphosphate synthase, type II: B2G49_17660.
3) trans,trans-Farnesyl diphosphate + Isopentenyl diphosphate <=> Geranylgeranyl diphosphate. trans,trans-Farnesyl diphosphate + Isopentenyl diphosphate <=> Diphosphate + Geranylgeranyl diphosphate (R02061, EC 2.5.1.29). Catalysed by geranylgeranyl diphosphate synthase, type II: B2G49_17660.

## Tyrosine biosynthesis, chorismate => arogenate => tyrosine (module M00040, partly present)
1) Chorismate <=> Prephenate (R01715, EC 5.4.99.5). Catalysed by chorismate mutase / prephenate dehydratase: B2G49_06775.
2) Prephenate <=> L-Arogenate. Reaction R01731.
3) L-Arogenate <=> L-Tyrosine. L-Arogenate + NAD+ <=> L-Tyrosine + CO2 + NADH + H+ (R00732, EC 1.3.1.43). Catalysed by cyclohexadieny/prephenate dehydrogenase / 3-phosphoshikimate 1-carboxyvinyltransferase: B2G49_06780.

## Further reactions
3-Oxo-OPC8-CoA <=> OPC6-CoA. OPC6-CoA + Acetyl-CoA <=> CoA + 3-Oxo-OPC8-CoA (R07891, EC 2.3.1.16). Catalysed by acetyl-CoA acyltransferase: B2G49_09955, B2G49_18280.
3-Oxo-OPC6-CoA <=> OPC4-CoA. OPC4-CoA + Acetyl-CoA <=> CoA + 3-Oxo-OPC6-CoA (R07895, EC 2.3.1.16). Catalysed by acetyl-CoA acyltransferase: B2G49_09955, B2G49_18280.
3-Oxo-OPC4-CoA <=> (+)-7-Isojasmonic acid CoA. (+)-7-Isojasmonic acid CoA + Acetyl-CoA <=> CoA + 3-Oxo-OPC4-CoA (R07899, EC 2.3.1.16). Catalysed by acetyl-CoA acyltransferase: B2G49_09955, B2G49_18280.
Acetyl-CoA <=> Acetoacetyl-CoA. 2 Acetyl-CoA <=> CoA + Acetoacetyl-CoA (R00238, EC 2.3.1.16, 2.3.1.9). Catalysed by acetyl-CoA C-acetyltransferase: B2G49_10000, B2G49_10110, B2G49_14610, B2G49_17515; acetyl-CoA acyltransferase: B2G49_09955, B2G49_18280.
(S)-3-Hydroxy-3-methylglutaryl-CoA <=> (R)-Mevalonate. (R)-Mevalonate + CoA + 2 NAD+ <=> (S)-3-Hydroxy-3-methylglutaryl-CoA + 2 NADH + 2 H+ (R02081, EC 1.1.1.88). Catalysed by hydroxymethylglutaryl-CoA reductase: B2G49_15835.
trans-Anhydromevalonate 5-phosphate <=> Isopentenyl phosphate. trans-Anhydromevalonate 5-phosphate <=> Isopentenyl phosphate + CO2 (R12895, EC 4.1.1.126). Catalysed by flavin prenyltransferase: B2G49_08845.
(5S,6S)-6-Amino-5-hydroxycyclohexa-1,3-diene-1-carboxylate <=> (1R,6S)-6-Amino-5-oxocyclohex-2-ene-1-carboxylate (R09707, EC 5.3.3.17). Catalysed by trans-2,3-dihydro-3-hydroxyanthranilate isomerase: B2G49_15080.
2-Phosphoglycolate <=> Glycolate. 2-Phosphoglycolate + H2O <=> Glycolate + Orthophosphate (R01334, EC 3.1.3.18). Catalysed by phosphoglycolate phosphatase: B2G49_04030, B2G49_05440, B2G49_20720.
Glycolate + Oxygen <=> Glyoxylate + Hydrogen peroxide (R00475, EC 1.1.3.15). Catalysed by glycolate dehydrogenase FAD-linked subunit: B2G49_00335; glycolate dehydrogenase FAD-binding subunit: B2G49_00330; glycolate dehydrogenase iron-sulfur subunit: B2G49_00325.
Hydrogen peroxide <=> Oxygen. 2 Hydrogen peroxide <=> Oxygen + 2 H2O (R00009, EC 1.11.1.6). Catalysed by catalase: B2G49_03105.
Glycine <=> L-Serine. 5,10-Methylenetetrahydrofolate + Glycine + H2O <=> Tetrahydrofolate + L-Serine (R00945, EC 2.1.2.1). Catalysed by glycine hydroxymethyltransferase: glyA (B2G49_02040), glyA (B2G49_10710), glyA (B2G49_16330).
Hydroxypyruvate <=> D-Glycerate. D-Glycerate + NAD+ <=> Hydroxypyruvate + NADH + H+ (R01388, EC 1.1.1.29, 1.1.1.81). Catalysed by glycerate dehydrogenase: B2G49_07085; glyoxylate/hydroxypyruvate reductase: B2G49_12690, B2G49_17485.
Hydroxypyruvate <=> D-Glycerate. D-Glycerate + NADP+ <=> Hydroxypyruvate + NADPH + H+ (R01392, EC 1.1.1.79, 1.1.1.81). Catalysed by glyoxylate/hydroxypyruvate reductase: B2G49_12690, B2G49_17485.
Glycine <=> Ammonia. Glycine + Tetrahydrofolate + NAD+ <=> 5,10-Methylenetetrahydrofolate + Ammonia + CO2 + NADH + H+ (R01221, EC 1.4.1.27). Catalysed by glycine cleavage system P protein (glycine dehydrogenase): B2G49_06890; dihydrolipoyl dehydrogenase: B2G49_03175, B2G49_17235; glycine cleavage system T protein (aminomethyltransferase): gcvT (B2G49_06910); glycine cleavage system H protein: B2G49_06895.
D-Mannose 6-phosphate <=> D-Mannose 1-phosphate (R01818, EC 5.4.2.8). Catalysed by phosphomannomutase / phosphoglucomutase: B2G49_14035.
D-Mannose 1-phosphate <=> GDP-mannose. GTP + D-Mannose 1-phosphate <=> Diphosphate + GDP-mannose (R00885, EC 2.7.7.13). Catalysed by mannose-1-phosphate guanylyltransferase: B2G49_02840.
Glycine <=> 5-Aminolevulinate. Succinyl-CoA + Glycine <=> 5-Aminolevulinate + CoA + CO2 (R00830, EC 2.3.1.37). Catalysed by 5-aminolevulinate synthase: B2G49_16530.
Anthranilate <=> Anthraniloyl-CoA. ATP + Anthranilate + CoA <=> AMP + Diphosphate + Anthraniloyl-CoA (R00982, EC 6.2.1.32). Catalysed by 2-aminobenzoate-CoA ligase: B2G49_10495.
Indoleglycerol phosphate <=> Indole. Indoleglycerol phosphate <=> Indole + D-Glyceraldehyde 3-phosphate (R02340, EC 4.2.1.20). Catalysed by tryptophan synthase alpha chain: B2G49_08355, B2G49_11710; tryptophan synthase beta chain: B2G49_08360, B2G49_11715.
L-Methionine <=> S-Adenosyl-L-methionine. Orthophosphate + Diphosphate + S-Adenosyl-L-methionine <=> ATP + L-Methionine + H2O (R00177, EC 2.5.1.6). Catalysed by S-adenosylmethionine synthetase: B2G49_19340.
L-4-Hydroxyphenylglycine + L-Arginine + L-Serine <=> Nocardicin G. 5 ATP + 3 L-4-Hydroxyphenylglycine + L-Arginine + L-Serine + H2O <=> 5 AMP + 5 Diphosphate + Nocardicin G + L-4-Hydroxyphenylglycyl-L-arginine (R10880). Catalysed by MbtH protein: B2G49_01315.
L-Serine <=> O-Acetyl-L-serine. L-Serine + Acetyl-CoA <=> O-Acetyl-L-serine + CoA (R00586, EC 2.3.1.30). Catalysed by serine O-acetyltransferase: B2G49_13300.
N6-Hydroxy-L-lysine <=> N6-Acetyl-N6-hydroxy-L-lysine. Acetyl-CoA + N6-Hydroxy-L-lysine <=> CoA + N6-Acetyl-N6-hydroxy-L-lysine (R03168, EC 2.3.1.102). Catalysed by acetyl CoA:N6-hydroxylysine acetyl transferase: B2G49_01375.
Prephenate <=> Phenylpyruvate. Prephenate <=> Phenylpyruvate + H2O + CO2 (R01373, EC 4.2.1.51). Catalysed by chorismate mutase / prephenate dehydratase: B2G49_06775.
Phenylpyruvate <=> L-Phenylalanine. L-Phenylalanine + 2-Oxoglutarate <=> Phenylpyruvate + L-Glutamate (R00694, EC 2.6.1.1, 2.6.1.9). Catalysed by aspartate aminotransferase: B2G49_08300; histidinol-phosphate aminotransferase: B2G49_13155, B2G49_21180.
L-Arogenate <=> L-Phenylalanine. L-Arogenate <=> L-Phenylalanine + H2O + CO2 (R00691, EC 4.2.1.51). Catalysed by chorismate mutase / prephenate dehydratase: B2G49_06775.
3-Dehydroshikimate <=> 3,4-Dihydroxybenzoate. 3-Dehydroshikimate <=> 3,4-Dihydroxybenzoate + H2O (R01627, EC 4.2.1.118). Catalysed by 3-dehydroshikimate dehydratase: B2G49_18450.
L-Glutamate + L-Cysteine => gamma-L-Glutamyl-L-cysteine. ATP + L-Glutamate + L-Cysteine <=> ADP + Orthophosphate + gamma-L-Glutamyl-L-cysteine (R00894, EC 6.3.2.2). Catalysed by glutamate---cysteine ligase: B2G49_10545.
trans,trans-Farnesyl diphosphate <=> di-trans,poly-cis-Undecaprenyl diphosphate. trans,trans-Farnesyl diphosphate + 8 Isopentenyl diphosphate <=> di-trans,poly-cis-Undecaprenyl diphosphate + 8 Diphosphate (R06447, EC 2.5.1.31). Catalysed by undecaprenyl diphosphate synthase: B2G49_13920.
trans,trans-Farnesyl diphosphate <=> all-trans-Octaprenyl diphosphate. trans,trans-Farnesyl diphosphate + 5 Isopentenyl diphosphate <=> all-trans-Octaprenyl diphosphate + 5 Diphosphate (R09248, EC 2.5.1.90). Catalysed by octaprenyl-diphosphate synthase: B2G49_20600.
Acyl-carrier protein + Malonyl-CoA <=> Malonyl-[acyl-carrier protein]. Malonyl-CoA + Acyl-carrier protein <=> CoA + Malonyl-[acyl-carrier protein] (R01626, EC 2.3.1.39). Catalysed by [acyl-carrier-protein] S-malonyltransferase: B2G49_05470.
Acetyl-CoA <=> Malonyl-CoA. ATP + Acetyl-CoA + HCO3- <=> ADP + Orthophosphate + Malonyl-CoA (R00742, EC 6.4.1.2). Catalysed by acetyl-CoA carboxylase, biotin carboxylase subunit: B2G49_06585; acetyl-CoA carboxylase carboxyl transferase subunit alpha: B2G49_13860; acetyl-CoA carboxylase carboxyl transferase subunit beta: B2G49_08350; acetyl-CoA carboxylase biotin carboxyl carrier protein: B2G49_06590.
Acetaldehyde <=> Acetate. Acetaldehyde + NAD+ + H2O <=> Acetate + NADH + H+ (R00710, EC 1.2.1.3). Catalysed by aldehyde dehydrogenase (NAD+): B2G49_15590, B2G49_15635, B2G49_18605.
Acetate <=> Acetyl-CoA. ATP + Acetate + CoA <=> AMP + Diphosphate + Acetyl-CoA (R00235, EC 6.2.1.1). Catalysed by acetyl-CoA synthetase: B2G49_00190, B2G49_10100.
Propanoyl-CoA + Acetyl-CoA <=> 2-Methylacetoacetyl-CoA. Propanoyl-CoA + Acetyl-CoA <=> CoA + 2-Methylacetoacetyl-CoA (R00927, EC 2.3.1.16). Catalysed by acetyl-CoA acyltransferase: B2G49_09955, B2G49_18280.
Acetaldehyde <=> Acetate. Acetaldehyde + NADP+ + H2O <=> Acetate + NADPH + H+ (R00711, EC 1.2.1.-). Catalysed by aldehyde dehydrogenase: B2G49_00625.
Malonyl-CoA <=> Dodecanoyl-[acyl-carrier protein]. Malonyl-CoA + Acetyl-CoA <=> Dodecanoyl-[acyl-carrier protein] (R11671). Catalysed by 3-oxoacyl-[acyl-carrier protein] reductase: fabG (B2G49_05475), fabG (B2G49_06525), B2G49_17210, B2G49_20745; [acyl-carrier-protein] S-malonyltransferase: B2G49_05470.
4-Hydroxybenzoyl-CoA <=> 4-Hydroxybenzoate. 4-Hydroxybenzoyl-CoA + H2O <=> 4-Hydroxybenzoate + CoA (R01301, EC 3.1.2.23). Catalysed by 4-hydroxybenzoyl-CoA thioesterase: B2G49_10525.
L-Aspartate <=> Oxaloacetate. L-Aspartate + 2-Oxoglutarate <=> Oxaloacetate + L-Glutamate (R00355, EC 2.6.1.1). Catalysed by aspartate aminotransferase: B2G49_08300.
Oxaloacetate <=> Phosphoenolpyruvate. ATP + Oxaloacetate <=> ADP + Phosphoenolpyruvate + CO2 (R00341, EC 4.1.1.49). Catalysed by phosphoenolpyruvate carboxykinase (ATP): B2G49_10565.
Pyruvate <=> Phosphoenolpyruvate. ATP + Pyruvate + H2O <=> AMP + Phosphoenolpyruvate + Orthophosphate (R00199, EC 2.7.9.2). Catalysed by pyruvate, water dikinase: B2G49_08115.
Pyruvate <=> Phosphoenolpyruvate. ATP + Pyruvate <=> ADP + Phosphoenolpyruvate (R00200, EC 2.7.1.40). Catalysed by pyruvate kinase: B2G49_00475, B2G49_09655, B2G49_16715.
Pyruvate <=> Acetyl-CoA. Pyruvate + CoA + NAD+ <=> Acetyl-CoA + CO2 + NADH + H+ (R00209, EC 1.2.1.104). Catalysed by pyruvate dehydrogenase E1 component: B2G49_00150, B2G49_16700; dihydrolipoyl dehydrogenase: B2G49_03175, B2G49_17235; pyruvate dehydrogenase E2 component (dihydrolipoyllysine-residue acetyltransferase): B2G49_00155, B2G49_16705, B2G49_17230.
4-Coumarate <=> 4-Hydroxystyrene. 4-Coumarate <=> 4-Hydroxystyrene + CO2 (R02952, EC 4.1.1.102). Catalysed by flavin prenyltransferase: B2G49_08845.
Sinapyl alcohol <=> Syringyl lignin (R03919, EC 1.11.1.21). Catalysed by catalase-peroxidase: B2G49_16145.
Dopamine <=> 3,4-Dihydroxyphenylacetaldehyde. Dopamine + H2O + Oxygen <=> 3,4-Dihydroxyphenylacetaldehyde + Ammonia + Hydrogen peroxide (R04300, EC 1.4.3.4). Catalysed by monoamine oxidase: B2G49_01120.
L-Tyrosine <=> 3-(4-Hydroxyphenyl)pyruvate. L-Tyrosine + 2-Oxoglutarate <=> 3-(4-Hydroxyphenyl)pyruvate + L-Glutamate (R00734, EC 2.6.1.1, 2.6.1.9). Catalysed by aspartate aminotransferase: B2G49_08300; histidinol-phosphate aminotransferase: B2G49_13155, B2G49_21180.
Coniferyl alcohol <=> Guaiacyl lignin (R02596, EC 1.11.1.21). Catalysed by catalase-peroxidase: B2G49_16145.
4-Coumaryl alcohol <=> p-Hydroxyphenyl lignin (R04007, EC 1.11.1.21). Catalysed by catalase-peroxidase: B2G49_16145.
Dimethylallyl diphosphate <=> tRNA containing 6-isopentenyladenosine. Dimethylallyl diphosphate + tRNA adenine <=> Diphosphate + tRNA containing 6-isopentenyladenosine (R01122, EC 2.5.1.75). Catalysed by tRNA dimethylallyltransferase: B2G49_04940.
Dimethylallyl diphosphate <=> 1-Hydroxy-2-methyl-2-butenyl 4-diphosphate. Dimethylallyl diphosphate + 2 Oxidized ferredoxin + H2O <=> 1-Hydroxy-2-methyl-2-butenyl 4-diphosphate + 2 Reduced ferredoxin + 2 H+ (R08210, EC 1.17.7.4). Catalysed by 4-hydroxy-3-methylbut-2-en-1-yl diphosphate reductase: B2G49_14390.
Menaquinone <=> Menaquinol. Menaquinone + H+ + NADH <=> Menaquinol + NAD+ (R02964, EC 1.6.5.2). Catalysed by NAD(P)H dehydrogenase (quinone): B2G49_02685; NAD(P)H dehydrogenase (quinone): B2G49_07330, B2G49_09140, B2G49_11325.
Phylloquinol <=> Phylloquinone. Phylloquinone + NADH + H+ <=> Phylloquinol + NAD+ (R03816, EC 1.6.5.2). Catalysed by NAD(P)H dehydrogenase (quinone): B2G49_02685; NAD(P)H dehydrogenase (quinone): B2G49_07330, B2G49_09140, B2G49_11325.
L-Valine <=> 3-Methyl-2-oxobutanoic acid. L-Valine + Pyruvate <=> 3-Methyl-2-oxobutanoic acid + L-Alanine (R01215, EC 2.6.1.66). Catalysed by alanine-synthesizing transaminase: B2G49_03515.
2-Oxoglutarate <=> Succinyl-CoA. 2-Oxoglutarate + CoA + NAD+ <=> Succinyl-CoA + CO2 + NADH + H+ (R08549, EC 1.2.1.105). Catalysed by 2-oxoglutarate dehydrogenase E1 component: B2G49_03165; dihydrolipoyl dehydrogenase: B2G49_03175, B2G49_17235; 2-oxoglutarate dehydrogenase E2 component (dihydrolipoamide succinyltransferase): B2G49_03170.
L-Glutamate <=> 2-Oxoglutarate. 2 L-Glutamate + NADP+ <=> L-Glutamine + 2-Oxoglutarate + NADPH + H+ (R00114, EC 1.4.1.13). Catalysed by glutamate synthase (NADPH) large chain: B2G49_12945; glutamate synthase (NADPH) small chain: B2G49_12940.
L-Glutamate <=> L-Glutamyl 5-phosphate. ATP + L-Glutamate <=> ADP + L-Glutamyl 5-phosphate (R00239, EC 2.7.2.11). Catalysed by glutamate 5-kinase: B2G49_20620.
L-Glutamate <=> N-Acetyl-L-glutamate. Acetyl-CoA + L-Glutamate <=> CoA + N-Acetyl-L-glutamate (R00259, EC 2.3.1.1). Catalysed by glutamate N-acetyltransferase / amino-acid N-acetyltransferase: B2G49_05360; amino-acid N-acetyltransferase: B2G49_12725.
N-Acetyl-L-glutamate <=> N-Acetyl-L-glutamate 5-phosphate. ATP + N-Acetyl-L-glutamate <=> ADP + N-Acetyl-L-glutamate 5-phosphate (R02649, EC 2.7.2.8). Catalysed by acetylglutamate kinase: B2G49_14040.
L-Glutamate + L-Aspartate 4-semialdehyde <=> 2-Oxoglutarate + L-2,4-Diaminobutanoate (R06977, EC 2.6.1.76). Catalysed by diaminobutyrate-2-oxoglutarate transaminase: B2G49_07210.
Uroporphyrinogen I <=> Coproporphyrinogen I. Uroporphyrinogen I <=> Coproporphyrinogen I + 4 CO2 (R04972, EC 4.1.1.37). Catalysed by uroporphyrinogen decarboxylase: B2G49_17700.
Protoporphyrin <=> Magnesium protoporphyrin. ATP + Protoporphyrin + Magnesium cation + H2O <=> ADP + Orthophosphate + Magnesium protoporphyrin + 2 H+ (R03877, EC 6.6.1.1). Catalysed by magnesium chelatase subunit D: B2G49_09400.
Heme <=> Heme O. Heme + H2O + trans,trans-Farnesyl diphosphate <=> Heme O + Diphosphate (R07411, EC 2.5.1.141). Catalysed by heme o synthase: B2G49_02015.
Heme O <=> Heme A. Heme O + H2O + 2 Acceptor <=> Heme A + 2 Reduced acceptor (R07412, EC 1.17.99.9). Catalysed by heme a synthase: B2G49_07860.
Heme <=> Biliverdin-IX-delta. Heme + 3 Reduced acceptor + 3 Oxygen <=> Biliverdin-IX-delta + CO + Fe2+ + 3 Acceptor + 3 H2O (R11816, EC 1.14.99.58). Catalysed by heme oxygenase (biliverdin-IX-beta and delta-forming): B2G49_15775.
3-Phospho-D-glycerate <=> 3-Phospho-D-glyceroyl phosphate. ATP + 3-Phospho-D-glycerate <=> ADP + 3-Phospho-D-glyceroyl phosphate (R01512, EC 2.7.2.3). Catalysed by phosphoglycerate kinase: B2G49_19315.
3-Phospho-D-glycerate <=> 3-Phosphonooxypyruvate. 3-Phospho-D-glycerate + NAD+ <=> 3-Phosphonooxypyruvate + NADH + H+ (R01513, EC 1.1.1.95). Catalysed by D-3-phosphoglycerate dehydrogenase / 2-oxoglutarate reductase: B2G49_11825, B2G49_17650.
L-Serine <=> Pyruvate. L-Serine <=> Pyruvate + Ammonia (R00220, EC 4.3.1.17, 4.3.1.19). Catalysed by L-serine dehydratase: B2G49_12390, B2G49_16300; threonine dehydratase: B2G49_15065, B2G49_19165.
L-Serine <=> O-Phospho-L-serine. O-Phospho-L-serine + H2O <=> L-Serine + Orthophosphate (R00582, EC 3.1.3.3). Catalysed by phosphoserine phosphatase: B2G49_04855.
O-Phospho-L-serine <=> 3-Phosphonooxypyruvate. O-Phospho-L-serine + 2-Oxoglutarate <=> 3-Phosphonooxypyruvate + L-Glutamate (R04173, EC 2.6.1.52). Catalysed by phosphoserine aminotransferase: B2G49_06770.
L-Cystathionine <=> L-Homocysteine. L-Cystathionine + H2O <=> L-Homocysteine + Ammonia + Pyruvate (R01286, EC 4.4.1.13). Catalysed by cysteine-S-conjugate beta-lyase: B2G49_14435.
L-Homocysteine <=> L-Methionine. 5-Methyltetrahydrofolate + L-Homocysteine <=> Tetrahydrofolate + L-Methionine (R00946, EC 2.1.1.13). Catalysed by 5-methyltetrahydrofolate--homocysteine methyltransferase: B2G49_07300.
2-(2'-Methylthio)ethylmalic acid <=> 3-(2'-Methylthio)ethylmalic acid (R08620, EC 4.2.1.170). Catalysed by 3-isopropylmalate/(R)-2-methylmalate dehydratase large subunit: B2G49_08395.
2-Oxo-5-methylthiopentanoic acid <=> Homomethionine. 2-Oxo-5-methylthiopentanoic acid + L-Amino acid <=> Homomethionine + 2-Oxo acid (R08622, EC 2.6.1.-). Catalysed by branched-chain amino acid aminotransferase: B2G49_13680.
L-Homocysteine <=> L-Methionine. 5-Methyltetrahydropteroyltri-L-glutamate + L-Homocysteine <=> Tetrahydropteroyltri-L-glutamate + L-Methionine (R04405, EC 2.1.1.14). Catalysed by 5-methyltetrahydropteroyltriglutamate--homocysteine methyltransferase: B2G49_21770.
D-Glycerate <=> 2-Phospho-D-glycerate. D-Glycerate + ATP <=> 2-Phospho-D-glycerate + ADP (R08572, EC 2.7.1.165). Catalysed by glycerate 2-kinase: B2G49_21615; glycerate 2-kinase: B2G49_16720.
2-Phospho-D-glycerate <=> Phosphoenolpyruvate. 2-Phospho-D-glycerate <=> Phosphoenolpyruvate + H2O (R00658, EC 4.2.1.11). Catalysed by enolase 1/2/3: B2G49_12925.
2-Phospho-D-glycerate <=> 3-Phospho-D-glycerate (R01518, EC 5.4.2.12). Catalysed by 2,3-bisphosphoglycerate-independent phosphoglycerate mutase: B2G49_19215.
Ammonia <=> Carbamoyl phosphate. ATP + Ammonia + HCO3- <=> ADP + Carbamoyl phosphate + H2O (R00150, EC 2.7.2.2). Catalysed by carbamate kinase: B2G49_02120.
Ammonia <=> L-Glutamine. L-Glutamine + H2O <=> L-Glutamate + Ammonia (R00256, EC 3.5.1.2, 6.3.5.5). Catalysed by glutaminase: B2G49_08965; carbamoyl-phosphate synthase large subunit: carB; carbamoyl-phosphate synthase small subunit: B2G49_20875.
L-Proline <=> (S)-1-Pyrroline-5-carboxylate. L-Proline + NAD+ <=> (S)-1-Pyrroline-5-carboxylate + NADH + H+ (R01248, EC 1.5.1.2). Catalysed by pyrroline-5-carboxylate reductase: B2G49_14530.
L-Proline <=> (S)-1-Pyrroline-5-carboxylate. L-Proline + NADP+ <=> (S)-1-Pyrroline-5-carboxylate + NADPH + H+ (R01251, EC 1.5.1.2). Catalysed by pyrroline-5-carboxylate reductase: B2G49_14530.
L-Proline <=> (S)-1-Pyrroline-5-carboxylate. L-Proline + Quinone <=> (S)-1-Pyrroline-5-carboxylate + Hydroquinone (R01253, EC 1.5.5.2). Catalysed by RHH-type transcriptional regulator, proline utilization regulon repressor / proline dehydrogenase / delta 1-pyrroline-5-carboxylate dehydrogenase: B2G49_09835, B2G49_09845.
ATP + Glycerol <=> ADP + sn-Glycerol 3-phosphate (R00847, EC 2.7.1.30). Catalysed by glycerol kinase: B2G49_06210.
Links D-Glyceraldehyde and D-Glycerate. D-Glyceraldehyde + NAD+ + H2O <=> D-Glycerate + NADH + H+ (R01752, EC 1.2.1.3). Catalysed by aldehyde dehydrogenase (NAD+): B2G49_15590, B2G49_15635, B2G49_18605.
CDP-diacylglycerol <=> Phosphatidylserine. CDP-diacylglycerol + L-Serine <=> CMP + Phosphatidylserine (R01800, EC 2.7.8.8). Catalysed by CDP-diacylglycerol---serine O-phosphatidyltransferase: B2G49_21160.
Phosphatidylserine <=> Phosphatidylethanolamine. Phosphatidylserine <=> Phosphatidylethanolamine + CO2 (R02055, EC 4.1.1.65). Catalysed by phosphatidylserine decarboxylase: B2G49_04895.
Phosphatidate <=> CDP-diacylglycerol. CTP + Phosphatidate <=> Diphosphate + CDP-diacylglycerol (R01799, EC 2.7.7.41). Catalysed by phosphatidate cytidylyltransferase: B2G49_13915.
CDP-diacylglycerol <=> Phosphatidylcholine. CDP-diacylglycerol + Choline <=> CMP + Phosphatidylcholine (R05794, EC 2.7.8.24). Catalysed by phosphatidylcholine synthase: B2G49_15040.
Phosphatidate <=> 1-Acyl-sn-glycerol 3-phosphate. Phosphatidate + CoA <=> 1-Acyl-sn-glycerol 3-phosphate + Acyl-CoA (R02241, EC 2.3.1.51). Catalysed by 1-acyl-sn-glycerol-3-phosphate acyltransferase: B2G49_14195, B2G49_19760.
1,2-Diacyl-sn-glycerol <=> Phosphatidate. ATP + 1,2-Diacyl-sn-glycerol <=> ADP + Phosphatidate (R02240, EC 2.7.1.107). Catalysed by diacylglycerol kinase (ATP): B2G49_21715.
Phosphatidylcholine <=> (9Z,12Z,15Z)-Octadecatrienoic acid. Phosphatidylcholine + H2O <=> 1-Acyl-sn-glycero-3-phosphocholine + (9Z,12Z,15Z)-Octadecatrienoic acid (R07859, EC 3.1.1.4). Catalysed by phospholipase A1/A2: B2G49_03945.
Phosphatidylcholine <=> (9Z,12Z,15Z)-Octadecatrienoic acid. Phosphatidylcholine + H2O <=> 2-Acyl-sn-glycero-3-phosphocholine + (9Z,12Z,15Z)-Octadecatrienoic acid (R07860, EC 3.1.1.32). Catalysed by phospholipase A1/A2: B2G49_03945.
